Fatty Acid Degradation in Pleurocapsa sp PCC 7327
Subsystem of EMBL GEMs Pleurocapsa sp PCC 7327, a genome-scale metabolic model of Pleurocapsa sp PCC 7327. It holds 3 reactions and 5 genes.
The model file names no subsystems; reactions are grouped by the subsystem or pathway that their identifiers have in BiGG, VMH, KEGG or MetaCyc, so a group may be only a fragment of its pathway.

reaction | equation | compartment | EC | gene rule | PMID
Acyl-CoA dehydrogenase (butanoyl-CoA) | Crotonoyl-CoA + H+ + NADH => Butanoyl-CoA + NAD+ | cytosol | 1.3.99.2 | WP_015143418.1 | -
Acyl-CoA dehydrogenase (hexanoyl-CoA) | H+ + Trans-Hex-2-enoyl-CoA + NADH => Hexanoyl-CoA (n-C6:0CoA) + NAD+ | cytosol | 1.3.1.44 | WP_015143418.1 or WP_015144656.1 | -
Fatty acid  CoA ligase  tetradecanoate | ATP + CoA + Tetradecanoate (n-C14:0) => AMP + Diphosphate + Tetradecanoyl-CoA (n-C14:0CoA) | cytosol | - | WP_015142042.1 or WP_015145556.1 or WP_041392626.1 | -